One subsystem of Result_A_niger_iMA871 (ankueken/SCC), a genome-scale metabolic model of an organism or community that the file does not name: 5 reactions and 11 genes.

1. Glutamine-fructose-6-phosphate transaminase (isomerizing)
   L-Glutamine + beta-D-Fructose 6-phosphate → L-Glutamate + D-Glucosamine 6-phosphate
   Genes: g139271

2. Glucosamine-phosphate N-acetyltransferase
   D-Glucosamine 6-phosphate + Acetyl-CoA ⇌ N-Acetyl-D-glucosamine 6-phosphate + CoA
   Genes: g49553

3. Phosphoacetylglucosamine mutase
   N-Acetyl-D-glucosamine 6-phosphate ⇌ N-Acetyl-D-glucosamine 1-phosphate
   Genes: g212120 or g212120

4. UDP-N-acetylglucosamine pyrophosphorylase
   N-Acetyl-D-glucosamine 1-phosphate + UTP ⇌ Pyrophosphate + UDP-N-acetyl-D-glucosamine
   Genes: g54451

5. Chitin synthase (chs1, chs2)
   UDP-N-acetyl-D-glucosamine → UDP + Chitin
   Genes: (((((g44589 or g53259) or g38285) or g50188) or g56923) or g45992) or g49223

Subsystem: Chitin biosynthesis